A KEGG organism pathway
Organism: Staphylococcus aureus M1 (MRSA) (Prokaryotes > Bacteria > Bacilli > Staphylococcus)
Projected from a reference pathway through KEGG orthologs, so not all of it need apply to this organism.

## Genes
  BN843_13870: Endonuclease III [K10773; EC 3.2.2.-, 4.2.99.18]
  BN843_5740: Uracil-DNA glycosylase, family 1 [K03648; EC 3.2.2.27]
  BN843_19050: A/G-specific adenine glycosylase [K03575; EC 3.2.2.31]
  BN843_23840: DNA-3-methyladenine glycosylase II [K03652; EC 3.2.2.21]
  BN843_16890: Formamidopyrimidine-DNA glycosylase [K10563; EC 3.2.2.23, 4.2.99.18]
  BN843_16650: DNA-3-methyladenine glycosylase [K01246; EC 3.2.2.20]
  BN843_15610: Endonuclease IV [K01151; EC 3.1.21.2]
  BN843_16900: DNA polymerase I [K02335; EC 2.7.7.7]
  BN843_16370: Single-stranded-DNA-specific exonuclease RecJ [K07462; EC 3.1.-.-]
  BN843_19420: DNA ligase [K01972; EC 6.5.1.2]

This pathway is Base excision repair - Staphylococcus aureus M1 (MRSA).
KEGG pathway saum03410
Class: Genetic Information Processing > Replication and repair
